tRNA-uridine 2-thiolation (bacteria) in Enterococcus faecalis V583
Subsystem of Generated by homology with MetaCyc database (JunGeng/Microbiota-D3), a genome-scale metabolic model of Enterococcus faecalis V583. It holds 3 reactions and 4 genes.

1. cysteine desulfurase;L-cysteine:[protein cysteine] sulfurtransferase (RXN0-308)
   L-cysteine + -Cys- => L-alanine + C15812  (system)
   Genes: NP_814162.1 or NP_815735.1

2. tRNA-specific 2-thiouridylase (RXN0-2023), EC 2.8.1.13
   ATP + A(H2) + TusE-S-sulfanylcysteine + a tRNA uridine34 => AMP + an oxidized electron carrier + diphosphate + H+ + TusE-L-cysteine + a 2-thiouridine in tRNA  (system)
   Genes: NP_815733.1

3. 5-carboxymethylaminomethyluridine-tRNA synthase (RXN-18710)
   an oxidized electron carrier + glycine + GTP + (-)CH2H4folate + H2O + a 2-thiouridine in tRNA => DIHYDROFOLATE-GLU-N + A(H2) + GDP + 2 H+ + phosphate + a 5-carboxymethylaminomethyl-2-thiouridine34 in tRNA  (system)
   Genes: NP_816906.1